Glutathione metabolism in Salmonella enterica subsp enterica serovar Enteritidis str 629163
Subsystem of AGORA2 Salmonella enterica subsp enterica serovar Enteritidis str 629163, a genome-scale metabolic model of Salmonella enterica subsp enterica serovar Enteritidis str 629163, version 2.01. It holds 13 reactions and 24 genes.

- L-cysteinylglycine + H2O -> L-cysteine + Glycine in the cytosol. Alanyl Aminopeptidase (Cys-Gly) (EC 3.4.11.1, 3.4.11.2, 3.4.11.23, 3.4.13.-, 3.4.13.18), encoded by (SEEE9163_RS34240 or WP_001018214.1) or SEEE9163_RS29395 or SEEE9163_RS42120 or SEEE9163_RS30875 or SEEE9163_RS43630 or (WP_000133534.1 or SEEE9163_RS25970) or (SEEE9163_RS25300 or SEEE9163_RS43630).
- ATP + L-cysteine + L-glutamate -> ADP + gamma-L-Glutamyl-L-cysteine + H+ + phosphate in the cytosol. Gamma-Glutamylcysteine Synthetase (EC 6.3.2.2), encoded by WP_000611821.1 or SEEE9163_RS42405 or WP_001196907.1.
- ATP + gamma-L-Glutamyl-L-cysteine + Glycine -> ADP + Reduced glutathione + H+ + phosphate in the cytosol. Glutathione Synthetase (EC 6.3.2.3), encoded by SEEE9163_RS35785 or WP_000593248.1.
- 15(S)-HPETE(1-) + 2 Reduced glutathione <-> Oxidized glutathione + H2O + (15S)-15-Hydroxy-5,8,11-cis-13-trans-eicosatetraenoate in the cytosol. Glutathione: 15-HPETE oxidoreductase, encoded by SEEE9163_RS45180 or WP_001181567.1.
- 2 Reduced glutathione + NADP+ <-> Oxidized glutathione + H+ + NADPH in the cytosol. glutathione disulfide reductase (EC 1.8.1.7), encoded by SEEE9163_RS38580.
- 2 Reduced glutathione + Hydrogen peroxide -> Oxidized glutathione + 2 H2O in the cytosol. Glutathione Peroxidase (EC 1.11.1.9), encoded by (WP_001181567.1 or SEEE9163_RS45180) or (WP_001181567.1 or SEEE9163_RS45180).
- (gamma-Glutamylcysteine)n-glycine + Reduced glutathione <-> [Glu(-Cys)]n+1-Gly + Glycine in the cytosol. Glutathione:poly(4-glutamyl-cysteinyl)glycine 4-glutamylcysteinyltransferase, encoded by WP_000805107.1.
- gamma-L-Glutamyl-L-cysteine -> 5-oxoprolinate + L-cysteine in the cytosol. (5-L-Glutamyl)-L-Amino-Acid 5-Glutamyltransferase (Cyclizing) (EC 2.3.2.4), encoded by WP_001219167.1.
- 5-oxoprolinate + ATP + 2 H2O -> ADP + L-glutamate + H+ + phosphate in the cytosol. 5-Oxoproline Amidohydrolase (ATP-Hydrolysing) (Ir) (EC 3.5.2.9), encoded by WP_000105553.1 or SEEE9163_RS35700.
- L-3-Cyanoalanine + L-glutamate + H+ <-> gamma-Glutamyl-beta-cyanoalanine + H2O in the cytosol. (5-Glutamyl)-peptide:amino-acid 5-glutamyltransferase (EC 2.3.2.2), encoded by SEEE9163_RS38805.
- L-3-Cyanoalanine + L-glutamate + 2 H+ -> gamma-Glutamyl-3-aminopropiononitrile + CO2 + H2O in the cytosol. (5-Glutamyl)-peptide:amino-acid 5-glutamyltransferase (EC 2.3.2.2), encoded by SEEE9163_RS38805.
- L-cysteinylglycine + L-glutamate -> Reduced glutathione + H2O in the cytosol. Gamma-glutamyltransferase (EC 2.3.2.2), encoded by SEEE9163_RS38805.
- N1,N8-Bis(glutathionyl)spermidine + Hydroperoxide <-> H2O + ROH + Trypanothione disulfide in the cytosol. trypanothione:hydroperoxide oxidoreductase, encoded by WP_001068686.1 or WP_000152297.1.